Path2Models BMID000000141534: Pyrimidine metabolism
Organism: Desulfobulbus propionicus (strain ATCC 33891 / DSM 2032 / 1pr3)
62 reactions and 71 genes.
The model assigns no subsystems; reactions are grouped by the KEGG pathway of their KEGG reaction, so a group may be only a fragment of its pathway. Arrows are two-way because the pipeline did not curate directions.

- UDP + ADP ⇌ ATP + UMP(2-) in the intracellular. ATP:UMP phosphotransferase (EC 2.7.4.14, 2.7.4.22, 2.7.4.25, 2.7.4.4), encoded by Despr_0818 or Despr_3307 or MetaCyc_GH80_642_MONOMER or MetaCyc_GH80_1665_MONOMER or MetaCyc_GH80_836_MONOMER or MetaCyc_GH80_3365_MONOMER.
- uracil + 5-phosphoribosyl diphosphate ⇌ diphosphate(3-) + UMP(2-) in the intracellular. UMP:diphosphate phospho-alpha-D-ribosyltransferase (EC 2.4.2.9), encoded by Despr_2825 or Despr_2931 or MetaCyc_GH80_2874_MONOMER or MetaCyc_GH80_2981_MONOMER.
- orotate + 5-phosphoribosyl diphosphate ⇌ diphosphate(3-) + orotidine 5'-phosphate(3-) in the intracellular. Orotidine-5'-phosphate:diphosphate phospho-alpha-D-ribosyl-transferase (EC 2.4.2.10), encoded by Despr_1318 or MetaCyc_GH80_1338_MONOMER.
- H(+) + orotidine 5'-phosphate(3-) ⇌ CO(2) + UMP(2-) in the intracellular. orotidine-5'-phosphate carboxy-lyase (UMP-forming) (EC 4.1.1.23), encoded by Despr_0593 or Despr_1728 or MetaCyc_GH80_603_MONOMER or MetaCyc_GH80_1756_MONOMER.
- 2 H(+) + H2O + N-carbamoyl-beta-alaninate ⇌ CO(2) + beta-alanine zwitterion + NH4(+) in the intracellular. N-Carbamoyl-beta-alanine amidohydrolase (EC 3.5.1.6), encoded by MetaCyc_GH80_1151_MONOMER.
- 2 H(+) + CTP(3-) + ADP + phosphate ⇌ UTP (3-) + NH4(+) + ATP in the intracellular. UTP:ammonia ligase (ADP-forming) (EC 6.3.4.2), encoded by Despr_3319.
- H(+) + H2O + dCMP(2-) ⇌ NH4(+) + dUMP in the intracellular. dCMP aminohydrolase (EC 3.5.4.12, 3.5.4.14), encoded by Despr_1468 or MetaCyc_GH80_1494_MONOMER.
- H(+) + (6R)-5,10-methylenetetrahydrofolate + dUMP + NADPH ⇌ dTMP + NADP(+) + (6S)-5,6,7,8-tetrahydrofolate in the intracellular. 5,10-methylenetetrahydrofolate,NADPH:dUMP C-methyltransferase (EC 2.1.1.148), encoded by Despr_2817 or MetaCyc_GH80_2866_MONOMER.
- dTDP + ADP ⇌ dTMP + ATP in the intracellular. ATP:dTMP phosphotransferase (EC 2.7.4.12, 2.7.4.9), encoded by Despr_2381 or MetaCyc_GH80_2418_MONOMER.
- H2O + dTMP ⇌ thymidine + phosphate in the intracellular. Thymidylate 5'-phosphohydrolase (EC 3.1.3.35, 3.1.3.5), encoded by Despr_1185 or Despr_2711 or Despr_3158.
- H(+) + dTMP + ADP ⇌ ATP + thymidine in the intracellular. ATP:thymidine 5'-phosphotransferase (EC 2.7.1.21), no gene assigned.
- thymidine + phosphate ⇌ thymine + 2-deoxy-alpha-D-ribose 1-phosphate(2-) in the intracellular. thymidine:phosphate deoxy-alpha-D-ribosyltransferase (EC 2.4.2.2, 2.4.2.4), no gene assigned.
- 2'-deoxyuridine + phosphate ⇌ uracil + 2-deoxy-alpha-D-ribose 1-phosphate(2-) in the intracellular. deoxyuridine:orthophosphate 2-deoxy-D-ribosyltransferase (EC 2.4.2.1, 2.4.2.2, 2.4.2.23, 2.4.2.4), encoded by Despr_0891.
- H2O + pseudouridine 5'-phosphate(2-) ⇌ uracil + D-ribose 5-phosphate in the intracellular. uracil hydro-lyase (adding D-ribose 5-phosphate;pseudouridine-5'-phosphate-forming) (EC 3.2.-.-, 4.2.1.70), encoded by MetaCyc_GH80_2968_MONOMER.
- H(+) + uracil + NADPH ⇌ NADP(+) + 5,6-dihydrouracil in the intracellular. 5,6-Dihydrouracil:NADP+ oxidoreductase (EC 1.3.1.1, 1.3.1.2), no gene assigned.
- H2O + 5,6-dihydrouracil ⇌ H(+) + N-carbamoyl-beta-alaninate in the intracellular. 5,6-Dihydrouracil amidohydrolase (EC 3.5.2.2), encoded by MetaCyc_GH80_2161_MONOMER.
- H(+) + thioredoxin disulfide + NADPH ⇌ thioredoxin + NADP(+) in the intracellular. NADPH:oxidized-thioredoxin oxidoreductase (EC 1.6.4.5, 1.8.1.9), encoded by Despr_1640 or Despr_2189 or Despr_2956 or MetaCyc_GH80_3006_MONOMER.
- H(+) + thymine + NADPH ⇌ NADP(+) + 5,6-dihydrothymine in the intracellular. 5,6-Dihydrothymine:NADP+ oxidoreductase (EC 1.3.1.2), no gene assigned.
- H2O + 5,6-dihydrothymine ⇌ H(+) + 3-ureido-isobutyrate in the intracellular. 5,6-Dihydrothymine amidohydrolase (EC 3.5.2.2), encoded by MetaCyc_GH80_2161_MONOMER.
- thioredoxin + UDP ⇌ thioredoxin disulfide + H2O + dUDP in the intracellular. 2'-Deoxyuridine 5'-diphosphate:oxidized-thioredoxin 2'-oxidoreductase (EC 1.17.4.1), encoded by Despr_1295 or MetaCyc_GH80_1315_MONOMER.
- H(+) + ATP + dUDP ⇌ dUTP(3-) + ADP in the intracellular. ATP:dUDP phosphotransferase (EC 2.7.4.6), encoded by Despr_1384 or MetaCyc_GH80_1405_MONOMER.
- H2O + dUTP(3-) ⇌ H(+) + diphosphate(3-) + dUMP in the intracellular. dUTP nucleotidohydrolase (EC 3.6.1.19, 3.6.1.23), encoded by Despr_2921 or Despr_3299 or MetaCyc_GH80_2971_MONOMER.
- dUDP + ADP ⇌ dUMP + ATP in the intracellular. ATP:dUMP phosphotransferase (EC 2.7.4.14, 2.7.4.22, 2.7.4.25, 2.7.4.4, 2.7.4.9, 2.7.4.-), encoded by Despr_2381.
- (6R)-5,10-methylenetetrahydrofolate + dUMP ⇌ dTMP + dihydrofolate(2-) in the intracellular. 5,10-Methylenetetrahydrofolate:dUMP C-methyltransferase (EC 2.1.1.45), encoded by MetaCyc_GH80_3403_MONOMER.
- diphosphate(3-) + A 3'-phosphopolynucleotide ⇌ UTP (3-) + A 3'-phosphopolynucleotide in the intracellular. UTP:RNA uridylyltransferase (EC 2.7.7.48, 2.7.7.52, 2.7.7.6), encoded by Despr_0784 or Despr_0785 or Despr_0813 or Despr_1975.
- UDP + A 3'-phosphopolynucleotide ⇌ A 3'-phosphopolynucleotide + phosphate in the intracellular. polyribonucleotide:phosphate uridylyltransferase (EC 2.7.7.8), encoded by Despr_2920.
- A 3'-phosphopolynucleotide + CTP(3-) ⇌ diphosphate(3-) + A 3'-phosphopolynucleotide in the intracellular. CTP:RNA cytidylyltransferase (DNA-directed) (EC 2.7.7.48, 2.7.7.6), encoded by Despr_0784 or Despr_0785 or Despr_0813 or Despr_1975.
- CDP + A 3'-phosphopolynucleotide ⇌ A 3'-phosphopolynucleotide + phosphate in the intracellular. polyribonucleotide:phosphate cytidylyltransferase (EC 2.7.7.8), encoded by Despr_2920.
- diphosphate(3-) + DNA ⇌ dCTP(3-) + DNA in the intracellular. Deoxycytidine triphosphate:DNA deoxynucleotidyltransferase (DNA-directed) (EC 2.7.7.7), encoded by Despr_0314 or Despr_0748 or Despr_1626 or Despr_1916 or Despr_2405 or Despr_2767 or Despr_3290.
- H(+) + ATP + dCDP ⇌ dCTP(3-) + ADP in the intracellular. ATP:dCDP phosphotransferase (EC 2.7.4.6), encoded by Despr_1384 or MetaCyc_GH80_1405_MONOMER.
- H(+) + H2O + dCTP(3-) ⇌ NH4(+) + dUTP(3-) in the intracellular. dCTP aminohydrolase (EC 3.5.4.13, 3.5.4.14), no gene assigned.
- H(+) + H2O + cytosine ⇌ NH4(+) + uracil in the intracellular. Cytosine aminohydrolase (EC 3.5.4.1), no gene assigned.
- H(+) + H2O + cytidine ⇌ NH4(+) + uridine in the intracellular. Cytidine aminohydrolase (EC 3.5.4.5), no gene assigned.
- H2O + UMP(2-) ⇌ uridine + phosphate in the intracellular. Uridine 5'-monophosphate phosphohydrolase (EC 3.1.3.1, 3.1.3.2, 3.1.3.25, 3.1.3.31, 3.1.3.5, 3.1.4.16), encoded by Despr_1185 or Despr_2711 or Despr_3158.
- H(+) + uridine + GTP ⇌ H(+) + GDP(2-) + UMP(2-) in the intracellular. GTP:uridine 5'-phosphotransferase (EC 2.7.1.48), no gene assigned.
- H(+) + cytidine + GTP ⇌ H(+) + GDP(2-) + CMP in the intracellular. GTP:cytidine 5'-phosphotransferase (EC 2.7.1.-, 2.7.1.48), no gene assigned.
- H(+) + diphosphate(3-) + UMP(2-) ⇌ UTP (3-) + H2O in the intracellular. Uridine triphosphate pyrophosphohydrolase (EC 3.1.3.31, 3.1.4.1, 3.6.1.19, 3.6.1.23, 3.6.1.8, 3.6.1.9), encoded by Despr_3299.
- H(+) + UDP + ATP ⇌ UTP (3-) + ADP in the intracellular. ATP:UDP phosphotransferase (EC 2.7.4.6), encoded by Despr_1384.
- 2 H(+) + CTP(3-) + ADP + L-glutamate + phosphate ⇌ UTP (3-) + H2O + ATP + L-glutamine zwitterion in the intracellular. UTP:L-glutamine amido-ligase (ADP-forming) (EC 6.3.4.2), encoded by Despr_3319 or MetaCyc_GH80_3377_MONOMER.
- H2O + 2 ATP + L-glutamine zwitterion + bicarbonate ⇌ 2 H(+) + carbamoyl phosphate(2-) + 2 ADP + L-glutamate + phosphate in the intracellular. hydrogen-carbonate:L-glutamine amido-ligase (ADP-forming, carbamate-phosphorylating) (EC 6.3.5.5), encoded by Despr_0344 or Despr_0928 or Despr_0929 or Despr_3296 or MetaCyc_GH80_947_MONOMER or MetaCyc_GH80_3352_MONOMER or MetaCyc_GH80_946_MONOMER.
- H(+) + N-carbamoyl-L-aspartate(2-) + phosphate ⇌ carbamoyl phosphate(2-) + L-aspartate(1-) in the intracellular. carbamoyl-phosphate:L-aspartate carbamoyltransferase (EC 2.1.3.2), encoded by Despr_3156 or MetaCyc_GH80_3210_MONOMER.
- H(+) + H(+) + UDP + phosphate ⇌ UTP (3-) + H2O in the intracellular. UTP phosphohydrolase (EC 3.1.3.31, 3.1.3.8, 3.6.1.15, 3.6.1.28, 3.6.1.3, 3.6.1.39, 3.6.1.5, 3.6.1.6, 3.6.1.9, 3.6.3.44, 3.6.4.1, 3.6.4.12, 3.6.4.13, 3.6.4.2, 3.6.4.8, 3.6.4.9), no gene assigned.
- UDP + H2O ⇌ H(+) + UMP(2-) + phosphate in the intracellular. UDP phosphohydrolase (EC 3.1.3.31, 3.6.1.15, 3.6.1.22, 3.6.1.42, 3.6.1.5, 3.6.1.6, 3.6.1.9, 3.6.4.9), no gene assigned.
- H(+) + ADP + UMP(2-) ⇌ uridine + ATP in the intracellular. ATP:uridine 5'-phosphotransferase (EC 2.7.1.48), no gene assigned.
- uridine + phosphate ⇌ uracil + alpha-D-ribose 1-phosphate(2-) in the intracellular. Uridine:phosphate alpha-D-ribosyltransferase (EC 2.4.2.2, 2.4.2.3), no gene assigned.
- diphosphate(3-) + DNA ⇌ dTTP(3-) + DNA in the intracellular. deoxythymidine triphosphate:DNA deoxynucleotidyltransferase (DNA-directed) (EC 2.7.7.7), encoded by Despr_0314 or Despr_0748 or Despr_1626 or Despr_1916 or Despr_2405 or Despr_2767 or Despr_3290.
- H(+) + dTDP + ATP ⇌ dTTP(3-) + ADP in the intracellular. ATP:dTDP phosphotransferase (EC 2.7.4.6), encoded by Despr_1384 or MetaCyc_GH80_1405_MONOMER.
- thioredoxin + CDP ⇌ thioredoxin disulfide + H2O + dCDP in the intracellular. 2'-Deoxycytidine diphosphate:oxidized-thioredoxin 2'-oxidoreductase (EC 1.17.4.1), encoded by Despr_1295.
- dCDP + ADP ⇌ dCMP(2-) + ATP in the intracellular. ATP:dCMP phosphotransferase (EC 2.7.4.14, 2.7.4.25, 2.7.4.-), encoded by Despr_3307 or MetaCyc_GH80_642_MONOMER or MetaCyc_GH80_1665_MONOMER or MetaCyc_GH80_3365_MONOMER.
- H2O + dCMP(2-) ⇌ 2'-deoxycytidine + phosphate in the intracellular. 2'-Deoxycytidine 5'-monophosphate phosphohydrolase (EC 3.1.3.-, 3.1.3.5), encoded by Despr_1185 or Despr_2711 or Despr_3158.
- H2O + dCDP ⇌ H(+) + dCMP(2-) + phosphate in the intracellular. dCDP nucleotidohydrolase (EC 3.6.1.12, 3.6.1.15, 3.6.1.19, 3.6.1.6, 3.6.1.9), encoded by Despr_3307.
- orotate + succinate(2-) ⇌ (S)-dihydroorotate + fumarate(2-) in the intracellular. (S)-dihydroorotate:fumarate oxidoreductase (EC 1.3.98.1), encoded by Despr_0292 or MetaCyc_GH80_295_MONOMER.
- H2O + (S)-dihydroorotate ⇌ H(+) + N-carbamoyl-L-aspartate(2-) in the intracellular. (S)-dihydroorotate amidohydrolase (EC 3.5.2.3), encoded by Despr_2996 or Despr_3155 or MetaCyc_GH80_3046_MONOMER or MetaCyc_GH80_3209_MONOMER.
- orotate + a quinol ⇌ a quinone + (S)-dihydroorotate in the intracellular. (S)-dihydroorotate:quinone oxidoreductase (EC 1.3.5.2), encoded by Despr_0292.
- H(+) + NADH(2-) + orotate ⇌ (S)-dihydroorotate + NAD(+) in the intracellular. (S)-dihydroorotate:NAD+ oxidoreductase (EC 1.3.1.14, 1.3.3.2, 1.3.99.11), encoded by Despr_0292 or MetaCyc_GH80_2157_MONOMER.
- H2O + CMP ⇌ cytidine + phosphate in the intracellular. Cytidine-5'-monophosphate phosphohydrolase (EC 3.1.3.1, 3.1.3.2, 3.1.3.5), encoded by Despr_1185 or Despr_2711 or Despr_3158.
- H(+) + CMP + ADP ⇌ ATP + cytidine in the intracellular. ATP:cytidine 5'-phosphotransferase (EC 2.7.1.-, 2.7.1.48, 2.7.1.76), no gene assigned.
- H(+) + pseudouridine 5'-phosphate(2-) + ADP ⇌ ATP + pseudouridine in the intracellular. ATP:pseudouridine 5'-phosphotransferase (EC 2.7.1.83), no gene assigned.
- H(+) + CDP + ATP ⇌ CTP(3-) + ADP in the intracellular. ATP:CDP phosphotransferase (EC 2.7.4.3, 2.7.4.6), encoded by Despr_1384 or MetaCyc_GH80_1405_MONOMER.
- H2O + CTP(3-) ⇌ H(+) + CDP + phosphate in the intracellular. CTP phosphohydrolase (EC 3.1.3.2, 3.1.3.8, 3.1.4.16, 3.1.4.37, 3.6.1.15, 3.6.1.28, 3.6.1.3, 3.6.1.5, 3.6.1.6, 3.6.1.9, 3.6.3.44, 3.6.4.1, 3.6.4.12, 3.6.4.13, 3.6.4.2, 3.6.4.8, 3.6.4.9), no gene assigned.
- CDP + ADP ⇌ ATP + CMP in the intracellular. ATP:CMP phosphotransferase (EC 2.7.4.14, 2.7.4.25, 2.7.4.3), encoded by Despr_3307 or MetaCyc_GH80_642_MONOMER or MetaCyc_GH80_1665_MONOMER or MetaCyc_GH80_3365_MONOMER.
- H2O + CDP ⇌ H(+) + CMP + phosphate in the intracellular. CDP phosphohydrolase (EC 3.1.3.2, 3.1.3.31, 3.1.4.16, 3.1.4.37, 3.6.1.15, 3.6.1.5, 3.6.1.6, 3.6.1.9, 3.6.4.9), no gene assigned.

Genes: Despr_1295, MetaCyc_GH80_1315_MONOMER, Despr_0818, Despr_3307, MetaCyc_GH80_642_MONOMER, MetaCyc_GH80_1665_MONOMER, MetaCyc_GH80_836_MONOMER, MetaCyc_GH80_3365_MONOMER, Despr_2817, MetaCyc_GH80_2866_MONOMER, Despr_0344, Despr_0928, Despr_0929, Despr_3296, MetaCyc_GH80_947_MONOMER, MetaCyc_GH80_3352_MONOMER, MetaCyc_GH80_946_MONOMER, Despr_3156, MetaCyc_GH80_3210_MONOMER, Despr_2996, Despr_3155, MetaCyc_GH80_3046_MONOMER, MetaCyc_GH80_3209_MONOMER, Despr_0292, MetaCyc_GH80_295_MONOMER, Despr_1318, MetaCyc_GH80_1338_MONOMER, Despr_2920, Despr_0784, Despr_0785, Despr_0813, Despr_1975, Despr_1384, Despr_3319, MetaCyc_GH80_3377_MONOMER, Despr_2825, Despr_2931, MetaCyc_GH80_2874_MONOMER, MetaCyc_GH80_2981_MONOMER, Despr_1185, Despr_2711, Despr_3158, MetaCyc_GH80_1405_MONOMER, Despr_1640, Despr_2189, Despr_2956, MetaCyc_GH80_3006_MONOMER, Despr_0314, Despr_0748, Despr_1626, Despr_1916, Despr_2405, Despr_2767, Despr_3290, Despr_1468, MetaCyc_GH80_1494_MONOMER, Despr_2921, Despr_3299, MetaCyc_GH80_2971_MONOMER, Despr_2381, Despr_0891, MetaCyc_GH80_2418_MONOMER, Despr_0593, Despr_1728, MetaCyc_GH80_603_MONOMER, MetaCyc_GH80_1756_MONOMER, MetaCyc_GH80_2157_MONOMER, MetaCyc_GH80_2161_MONOMER, MetaCyc_GH80_2968_MONOMER, MetaCyc_GH80_3403_MONOMER, MetaCyc_GH80_1151_MONOMER